# Biosynthesis of cofactors - Actinacidiphila reveromycinica (part 2 of 2)
KEGG pathway arev01240
Organism: Actinacidiphila reveromycinica (Prokaryotes > Bacteria > Actinomycetota > Actinacidiphila)
The steps and any description are KEGG's general ones. This genome's genes are matched to them by orthology.

Siroheme biosynthesis, glutamyl-tRNA => siroheme (module M00846, partly present):
Step 1: L-Glutamyl-tRNA(Glu) => (S)-4-Amino-5-oxopentanoate. Reaction R04109 (RVR_5958), as in step 2 of module M00121.
Step 2: (S)-4-Amino-5-oxopentanoate => 5-Aminolevulinate. Reaction R02272. No gene is listed for this step.
Step 3: 5-Aminolevulinate => Porphobilinogen. Reaction R00036 (RVR_5962), as in step 4 of module M00121.
Step 4: Porphobilinogen => Hydroxymethylbilane. Reaction R00084. No gene is listed for this step.
Step 5: Hydroxymethylbilane => Uroporphyrinogen III. Reaction R03165 (RVR_3497, RVR_5961), as in step 6 of module M00121.
Step 6: Uroporphyrinogen III => Precorrin 2. Reaction R03194 (RVR_1195, RVR_5961), as in step 1 of module M00925.
Step 7: Precorrin 2 => Sirohydrochlorin. Precorrin 2 + NAD+ <=> Sirohydrochlorin + NADH + H+ (R03947, EC 1.3.1.76). Catalysed by uroporphyrin-III C-methyltransferase / precorrin-2 dehydrogenase / sirohydrochlorin ferrochelatase: RVR_1195.
Step 8: Sirohydrochlorin => Siroheme. Siroheme + 2 H+ <=> Fe2+ + Sirohydrochlorin (R02864, EC 4.99.1.4). Catalysed by uroporphyrin-III C-methyltransferase / precorrin-2 dehydrogenase / sirohydrochlorin ferrochelatase: RVR_1195.

Thiamine biosynthesis, prokaryotes, AIR (+ DXP/glycine) => TMP/TPP (module M00895, partly present):
Step 1: Sulfur-carrier protein => Adenylyl-[sulfur-carrier protein]. Reaction R07459. No gene is listed for this step.
Step 2: Adenylyl-[sulfur-carrier protein] => Thiocarboxy-[sulfur-carrier protein]. Reaction R07461. No gene is listed for this step.
Step 3: New starting compound: Glycine => Iminoglycine. Glycine + Oxygen <=> Iminoglycine + Hydrogen peroxide (R07463, EC 1.4.3.19). Catalysed by glycine oxidase: RVR_2254.
Step 4: 1-Deoxy-D-xylulose 5-phosphate + Iminoglycine + Thiocarboxy-[sulfur-carrier protein] => 2-[(2R,5Z)-2-Carboxy-4-methylthiazol-5(2H)-ylidene]ethyl phosphate. 1-Deoxy-D-xylulose 5-phosphate + Iminoglycine + Thiocarboxy-[sulfur-carrier protein] <=> 2-[(2R,5Z)-2-Carboxy-4-methylthiazol-5(2H)-ylidene]ethyl phosphate + Sulfur-carrier protein + 2 H2O (R10247, EC 2.8.1.10). Catalysed by thiazole synthase: RVR_2256.
Step 5: 2-[(2R,5Z)-2-Carboxy-4-methylthiazol-5(2H)-ylidene]ethyl phosphate => 2-(2-Carboxy-4-methylthiazol-5-yl)ethyl phosphate. Reaction R09977. No gene is listed for this step.
Step 6: New starting compound: Aminoimidazole ribotide => 4-Amino-2-methyl-5-(phosphooxymethyl)pyrimidine. Aminoimidazole ribotide + S-Adenosyl-L-methionine <=> 4-Amino-2-methyl-5-(phosphooxymethyl)pyrimidine + 5'-Deoxyadenosine + L-Methionine + Formate + CO (R03472, EC 4.1.99.17). Catalysed by phosphomethylpyrimidine synthase: RVR_4948.
Step 7: 4-Amino-2-methyl-5-(phosphooxymethyl)pyrimidine => 4-Amino-5-hydroxymethyl-2-methylpyrimidine diphosphate. ATP + 4-Amino-2-methyl-5-(phosphooxymethyl)pyrimidine <=> ADP + 4-Amino-5-hydroxymethyl-2-methylpyrimidine diphosphate (R04509, EC 2.7.4.7). Catalysed by hydroxymethylpyrimidine/phosphomethylpyrimidine kinase: RVR_7485.
Step 8: 4-Amino-5-hydroxymethyl-2-methylpyrimidine diphosphate + 2-(2-Carboxy-4-methylthiazol-5-yl)ethyl phosphate => Thiamin monophosphate. 4-Amino-5-hydroxymethyl-2-methylpyrimidine diphosphate + 2-(2-Carboxy-4-methylthiazol-5-yl)ethyl phosphate <=> Thiamin monophosphate + Diphosphate + CO2 (R10712, EC 2.5.1.3). Catalysed by thiamine-phosphate pyrophosphorylase: RVR_2249.
Step 9: Thiamin monophosphate => Thiamin diphosphate. ATP + Thiamin monophosphate <=> ADP + Thiamin diphosphate (R00617, EC 2.7.4.16). Catalysed by thiamine-monophosphate kinase: RVR_7484.

Heme biosynthesis, bacteria, glutamyl-tRNA => coproporphyrin III => heme (module M00926, partly present):
Step 1: L-Glutamyl-tRNA(Glu) => (S)-4-Amino-5-oxopentanoate. Reaction R04109 (RVR_5958), as in step 2 of module M00121.
Step 2: (S)-4-Amino-5-oxopentanoate => 5-Aminolevulinate. Reaction R02272. No gene is listed for this step.
Step 3: 5-Aminolevulinate => Porphobilinogen. Reaction R00036 (RVR_5962), as in step 4 of module M00121.
Step 4: Porphobilinogen => Hydroxymethylbilane. Reaction R00084. No gene is listed for this step.
Step 5: Hydroxymethylbilane => Uroporphyrinogen III. Reaction R03165 (RVR_3497, RVR_5961), as in step 6 of module M00121.
Step 6: Uroporphyrinogen III => Coproporphyrinogen III. Reaction R03197. No gene is listed for this step.
Step 7: Coproporphyrinogen III => Coproporphyrin III. Reaction R04178. No gene is listed for this step.
Step 8: Coproporphyrin III => Fe-coproporphyrin III. Fe-coproporphyrin III + 2 H+ <=> Coproporphyrin III + Fe2+ (R11329, EC 4.99.1.9). Catalysed by protoporphyrin/coproporphyrin ferrochelatase: RVR_7841.
Step 9: Fe-coproporphyrin III => Heme. Fe-coproporphyrin III + 2 Hydrogen peroxide <=> Heme + 2 CO2 + 4 H2O (R11522, EC 1.3.98.5). Catalysed by hydrogen peroxide-dependent heme synthase: RVR_7958.

NAD biosynthesis, tryptophan => quinolinate => NAD (module M00912, partly present):
Step 1: L-Tryptophan => L-Formylkynurenine. L-Tryptophan + Oxygen <=> L-Formylkynurenine (R00678, EC 1.13.11.11). Catalysed by tryptophan 2,3-dioxygenase: RVR_5583.
Step 2: L-Formylkynurenine => L-Kynurenine. Reaction R01959. No gene is listed for this step.
Step 3: L-Kynurenine => 3-Hydroxy-L-kynurenine. Reaction R01960. No gene is listed for this step.
Step 4: 3-Hydroxy-L-kynurenine => 3-Hydroxyanthranilate. 3-Hydroxy-L-kynurenine + H2O <=> 3-Hydroxyanthranilate + L-Alanine (R02668, EC 3.7.1.3). Catalysed by kynureninase: RVR_5584.
Step 5: 3-Hydroxyanthranilate => 2-Amino-3-carboxymuconate semialdehyde. Reaction R02665. No gene is listed for this step.
Step 6: 2-Amino-3-carboxymuconate semialdehyde => Quinolinate. Quinolinate + H2O <=> 2-Amino-3-carboxymuconate semialdehyde (R04293). Non-enzymatic.
Step 7: Quinolinate => Nicotinate D-ribonucleotide. Reaction R03348 (RVR_5891), as in step 3 of module M00115.
Step 8: Nicotinate D-ribonucleotide => Deamino-NAD+. Reaction R03005 (RVR_3092), as in step 4 of module M00115.
Step 9: Deamino-NAD+ => NAD+. Reaction R00257 (RVR_2566), as in step 5 of module M00115.

Molybdenum cofactor biosynthesis, GTP => molybdenum cofactor (module M00880, partly present):
Step 1: GTP => (8S)-3',8-Cyclo-7,8-dihydroguanosine 5'-triphosphate. GTP + S-Adenosyl-L-methionine + Reduced acceptor <=> (8S)-3',8-Cyclo-7,8-dihydroguanosine 5'-triphosphate + 5'-Deoxyadenosine + L-Methionine + Acceptor (R09394, EC 4.1.99.22). Catalysed by GTP 3',8-cyclase: RVR_1896.
Step 2: (8S)-3',8-Cyclo-7,8-dihydroguanosine 5'-triphosphate => Precursor Z. (8S)-3',8-Cyclo-7,8-dihydroguanosine 5'-triphosphate + H2O <=> Precursor Z + Diphosphate (R11372, EC 4.6.1.17). Catalysed by cyclic pyranopterin monophosphate synthase: RVR_3757.
Step 3: Precursor Z => Molybdopterin. Precursor Z + 2 Thiocarboxy-[sulfur-carrier protein] <=> Molybdopterin + 2 Sulfur-carrier protein (R09395, EC 2.8.1.12). Catalysed by molybdopterin synthase catalytic subunit: RVR_6813.
Step 4: Molybdopterin => Adenylated molybdopterin. Reaction R09726. No gene is listed for this step.
Step 5: Adenylated molybdopterin => Molybdoenzyme molybdenum cofactor. Reaction R09735. No gene is listed for this step.

C1-unit interconversion, eukaryotes (module M00141, partly present):
Step 1: Tetrahydrofolate => 5,10-Methylenetetrahydrofolate. 5,10-Methylenetetrahydrofolate + Glycine + H2O <=> Tetrahydrofolate + L-Serine (R00945, EC 2.1.2.1). Catalysed by glycine hydroxymethyltransferase: RVR_7375, RVR_9107.
Step 2: 5,10-Methylenetetrahydrofolate <=> 5,10-Methenyltetrahydrofolate. Reaction R01220 or R01218. No gene is listed for this step.
Step 3: 5,10-Methenyltetrahydrofolate <=> 10-Formyltetrahydrofolate. 5,10-Methenyltetrahydrofolate + H2O <=> 10-Formyltetrahydrofolate + H+ (R01655, EC 3.5.4.9). Catalysed by methenyltetrahydrofolate cyclohydrolase: RVR_9551.
Step 4: 10-Formyltetrahydrofolate => Tetrahydrofolate. Reaction R00943. No gene is listed for this step.

Further reactions:
* Cobalt-sirohydrochlorin => Cobalt-factor III. Cobalt-sirohydrochlorin + S-Adenosyl-L-methionine <=> Cobalt-factor III + S-Adenosyl-L-homocysteine (R05808, EC 2.1.1.151). Catalysed by precorrin-2 C20-methyltransferase / precorrin-3B C17-methyltransferase: RVR_4783.
* Cobalt-precorrin 4 => Cobalt-precorrin 5A. Cobalt-precorrin 4 + S-Adenosyl-L-methionine <=> Cobalt-precorrin 5A + S-Adenosyl-L-homocysteine (R05810, EC 2.1.1.271). Catalysed by precorrin-4/cobalt-precorrin-4 C11-methyltransferase: RVR_4786.
* Cobalt-precorrin 6 => Cobalt-dihydro-precorrin 6. Cobalt-precorrin 6 + NADH + H+ <=> Cobalt-dihydro-precorrin 6 + NAD+ (R05812, EC 1.3.1.106). Catalysed by precorrin-6A/cobalt-precorrin-6A reductase: RVR_4785.
* Cobalt-precorrin 8 <=> Cobyrinate (R05814, EC 5.4.99.60). Catalysed by precorrin-8X/cobalt-precorrin-8 methylmutase: RVR_4782.
* Cobyrinate => Cob(II)yrinate a,c diamide. Cobyrinate + 2 L-Glutamine + 2 ATP + 2 H2O <=> Cob(II)yrinate a,c diamide + 2 L-Glutamate + 2 ADP + 2 Orthophosphate (R05815, EC 6.3.5.11). Catalysed by cobyrinic acid a,c-diamide synthase: RVR_1931.
* 3-Ketoglutaryl-[acp] methyl ester => 3-Hydroxyglutaryl-[acp] methyl ester. 3-Ketoglutaryl-[acp] methyl ester + NADPH + H+ <=> 3-Hydroxyglutaryl-[acp] methyl ester + NADP+ (R10116, EC 1.1.1.100). Catalysed by 3-oxoacyl-[acyl-carrier protein] reductase: RVR_6012.
* 3-Ketopimeloyl-[acp] methyl ester => 3-Hydroxypimeloyl-[acp] methyl ester. 3-Ketopimeloyl-[acp] methyl ester + NADPH + H+ <=> 3-Hydroxypimeloyl-[acp] methyl ester + NADP+ (R10120, EC 1.1.1.100). Catalysed by 3-oxoacyl-[acyl-carrier protein] reductase: RVR_6012.
* Demethylmenaquinol => Menaquinol. Demethylmenaquinol + S-Adenosyl-L-methionine <=> Menaquinol + S-Adenosyl-L-homocysteine (R09736, EC 2.1.1.163). Catalysed by demethylmenaquinone methyltransferase / 2-methoxy-6-polyprenyl-1,4-benzoquinol methylase: RVR_6020.
* 4-Hydroxybenzoate + all-trans-Polyprenyl diphosphate => 4-Hydroxy-3-polyprenylbenzoate. all-trans-Polyprenyl diphosphate + 4-Hydroxybenzoate <=> 4-Hydroxy-3-polyprenylbenzoate + Diphosphate (R05000, EC 2.5.1.39). Catalysed by 4-hydroxybenzoate polyprenyltransferase: RVR_5998.
* 4-Hydroxy-3-polyprenylbenzoate => 2-Polyprenylphenol. 2-Polyprenylphenol + CO2 <=> 4-Hydroxy-3-polyprenylbenzoate (R04985, EC 4.1.1.98). Catalysed by 4-hydroxy-3-polyprenylbenzoate decarboxylase: RVR_5997; flavin prenyltransferase: RVR_6003.
* 2-Methoxy-6-all-trans-polyprenyl-1,4-benzoquinol => 5-Methoxy-2-methyl-3-(all-trans-polyprenyl)benzene-1,4-diol. S-Adenosyl-L-methionine + 2-Methoxy-6-all-trans-polyprenyl-1,4-benzoquinol <=> S-Adenosyl-L-homocysteine + 5-Methoxy-2-methyl-3-(all-trans-polyprenyl)benzene-1,4-diol (R09737, EC 2.1.1.201). Catalysed by demethylmenaquinone methyltransferase / 2-methoxy-6-polyprenyl-1,4-benzoquinol methylase: RVR_6020.
* D-Fructose 6-phosphate => D-Mannose 6-phosphate. D-Mannose 6-phosphate <=> D-Fructose 6-phosphate (R00772, EC 5.3.1.8). Catalysed by mannose-6-phosphate isomerase: RVR_3551.
* D-Mannose 1-phosphate => GDP-mannose. GTP + D-Mannose 1-phosphate <=> Diphosphate + GDP-mannose (R00885, EC 2.7.7.13). Catalysed by mannose-1-phosphate guanylyltransferase: RVR_3569.
* 7,8-Dihydroneopterin => 6-(Hydroxymethyl)-7,8-dihydropterin. 7,8-Dihydroneopterin <=> Glycolaldehyde + 6-(Hydroxymethyl)-7,8-dihydropterin (R03504, EC 4.1.2.25). Catalysed by 7,8-dihydroneopterin aldolase/epimerase/oxygenase: RVR_4021.
* 6-(Hydroxymethyl)-7,8-dihydropterin => Dihydropteroate. 6-(Hydroxymethyl)-7,8-dihydropterin + 4-Aminobenzoate <=> Dihydropteroate + H2O (R03066, EC 2.5.1.15). Catalysed by dihydropteroate synthase: RVR_4024.
* 6-Hydroxymethyl-7,8-dihydropterin diphosphate => Dihydropteroate. 6-Hydroxymethyl-7,8-dihydropterin diphosphate + 4-Aminobenzoate <=> Diphosphate + Dihydropteroate (R03067, EC 2.5.1.15). Catalysed by dihydropteroate synthase: RVR_4024.
* Dihydropteroate => Dihydrofolate. ATP + Dihydropteroate + L-Glutamate <=> ADP + Orthophosphate + Dihydrofolate (R02237, EC 6.3.2.12, 6.3.2.17). Catalysed by dihydrofolate synthase / folylpolyglutamate synthase: RVR_3156.
* D-Glucose 1-phosphate => UDP-glucose. UTP + D-Glucose 1-phosphate <=> Diphosphate + UDP-glucose (R00289, EC 2.7.7.9). Catalysed by UTP--glucose-1-phosphate uridylyltransferase: RVR_3760.
* UDP-glucose => UDP-glucuronate. UDP-glucose + H2O + 2 NAD+ <=> UDP-glucuronate + 2 NADH + 2 H+ (R00286, EC 1.1.1.22). Catalysed by UDPglucose 6-dehydrogenase: RVR_3594.
* 2-Oxo-3-hydroxy-4-phosphobutanoate <=> O-Phospho-4-hydroxy-L-threonine. O-Phospho-4-hydroxy-L-threonine + 2-Oxoglutarate <=> 2-Oxo-3-hydroxy-4-phosphobutanoate + L-Glutamate (R05085, EC 2.6.1.52). Catalysed by phosphoserine aminotransferase: RVR_3930.
* (2S)-2-Phospholactate => (2S)-Lactyl-2-diphospho-5'-guanosine. (2S)-2-Phospholactate + GTP <=> (2S)-Lactyl-2-diphospho-5'-guanosine + Diphosphate (R09397, EC 2.7.7.68). Catalysed by 2-phospho-L-lactate/phosphoenolpyruvate guanylyltransferase: RVR_7476.
* (2S)-Lactyl-2-diphospho-5'-guanosine + 7,8-Didemethyl-8-hydroxy-5-deazariboflavin => Coenzyme F420-0. 7,8-Didemethyl-8-hydroxy-5-deazariboflavin + (2S)-Lactyl-2-diphospho-5'-guanosine <=> Coenzyme F420-0 + GMP (R09398, EC 2.7.8.28). Catalysed by LPPG:FO 2-phospho-L-lactate transferase: RVR_3566.
* D-Glyceraldehyde 3-phosphate => (5-Formylfuran-3-yl)methyl phosphate. (5-Formylfuran-3-yl)methyl phosphate + Orthophosphate + 2 H2O <=> 2 D-Glyceraldehyde 3-phosphate (R10935, EC 4.2.3.153). Catalysed by (5-formylfuran-3-yl)methyl phosphate synthase: RVR_59.
* (2R)-O-Phospho-3-sulfolactate => (2R)-3-Sulfolactate. (2R)-O-Phospho-3-sulfolactate + H2O <=> (2R)-3-Sulfolactate + Orthophosphate (R05789, EC 3.1.3.71). Catalysed by 2-phosphosulfolactate phosphatase: RVR_483.
* (2R)-3-Sulfolactate => 3-Sulfopyruvate. (2R)-3-Sulfolactate + NAD+ <=> 3-Sulfopyruvate + NADH + H+ (R07136, EC 1.1.1.337). Catalysed by L-2-hydroxycarboxylate dehydrogenase (NAD+): RVR_521.
* 3-Aminopropanal => beta-Alanine. 3-Aminopropanal + NAD+ + H2O <=> beta-Alanine + NADH + H+ (R00904, EC 1.2.1.3). Catalysed by aldehyde dehydrogenase (NAD+): RVR_1777, RVR_6442, RVR_8780.
* 8-Amino-7-(carboxyamino)nonanoate => Dethiobiotin. 8-Amino-7-(carboxyamino)nonanoate + ATP <=> Dethiobiotin + ADP + Orthophosphate (R12934, EC 6.3.3.3). Catalysed by dethiobiotin synthetase: RVR_201.
* L-Glutamate => gamma-L-Glutamyl-L-cysteine. ATP + L-Glutamate + L-Cysteine <=> ADP + Orthophosphate + gamma-L-Glutamyl-L-cysteine (R00894, EC 6.3.2.2). Catalysed by glutamate---cysteine ligase: RVR_6059.
* D-Ribose 5-phosphate + D-Glyceraldehyde 3-phosphate + L-Glutamine => Pyridoxal phosphate. D-Ribose 5-phosphate + D-Glyceraldehyde 3-phosphate + L-Glutamine <=> Pyridoxal phosphate + L-Glutamate + 3 H2O + Orthophosphate (R10089, EC 4.3.3.6). Catalysed by pyridoxal 5'-phosphate synthase pdxS subunit: RVR_1149; pyridoxal 5'-phosphate synthase pdxT subunit: RVR_1148.
* 7,8-Dihydroneopterin 3'-triphosphate => 7,8-Dihydroneopterin. 7,8-Dihydroneopterin 3'-triphosphate + 3 H2O <=> 7,8-Dihydroneopterin + 3 Orthophosphate (R04620, EC 3.1.3.1). Catalysed by alkaline phosphatase D: RVR_1553.
* Chorismate => 4-Amino-4-deoxychorismate. Chorismate + L-Glutamine <=> 4-Amino-4-deoxychorismate + L-Glutamate (R01716, EC 2.6.1.85). Catalysed by para-aminobenzoate synthetase component II: RVR_5067; para-aminobenzoate synthetase component I: RVR_1187.
* Heme => Heme O. Heme + H2O + trans,trans-Farnesyl diphosphate <=> Heme O + Diphosphate (R07411, EC 2.5.1.141). Catalysed by heme o synthase: RVR_2027.
* Heme O => Heme A. Heme O + H2O + 2 Acceptor <=> Heme A + 2 Reduced acceptor (R07412, EC 1.17.99.9). Catalysed by heme a synthase: RVR_2021.
* GTP => 7,8-Dihydroneopterin 3'-triphosphate. GTP + H2O <=> 7,8-Dihydroneopterin 3'-triphosphate + Formate (R00424, EC 3.5.4.16). Catalysed by GTP cyclohydrolase IA: RVR_4029.
* 4-Methyl-5-(2-phosphooxyethyl)thiazole + 4-Amino-5-hydroxymethyl-2-methylpyrimidine diphosphate => Thiamin monophosphate. 4-Amino-5-hydroxymethyl-2-methylpyrimidine diphosphate + 4-Methyl-5-(2-phosphooxyethyl)thiazole <=> Diphosphate + Thiamin monophosphate (R03223, EC 2.5.1.3). Catalysed by thiamine-phosphate pyrophosphorylase: RVR_2249.
* NAD+ => NADP+. ATP + NAD+ <=> ADP + NADP+ (R00104, EC 2.7.1.23). Catalysed by NAD+ kinase: RVR_1839.
* Tetrahydrofolate <=> THF-L-glutamate. ATP + Tetrahydrofolate + L-Glutamate <=> ADP + Orthophosphate + THF-L-glutamate (R00942, EC 6.3.2.17). Catalysed by dihydrofolate synthase / folylpolyglutamate synthase: RVR_3156.
* 4-Amino-5-hydroxymethyl-2-methylpyrimidine => 4-Amino-2-methyl-5-(phosphooxymethyl)pyrimidine. ATP + 4-Amino-5-hydroxymethyl-2-methylpyrimidine <=> ADP + 4-Amino-2-methyl-5-(phosphooxymethyl)pyrimidine (R03471, EC 2.7.1.49). Catalysed by hydroxymethylpyrimidine/phosphomethylpyrimidine kinase: RVR_7485.
* Enzyme N6-(dihydrolipoyl)lysine <=> Enzyme N6-(lipoyl)lysine. Enzyme N6-(dihydrolipoyl)lysine + NAD+ <=> Enzyme N6-(lipoyl)lysine + NADH + H+ (R07618, EC 1.8.1.4). Catalysed by dihydrolipoyl dehydrogenase: RVR_2353.
* Nicotinamide => Nicotinate. Nicotinamide + H2O <=> Nicotinate + Ammonia (R01268, EC 3.5.1.19). Catalysed by nicotinamidase/pyrazinamidase: RVR_3443.
* Nicotinate => Nicotinate D-ribonucleotide. Nicotinate D-ribonucleotide + Diphosphate + ADP + Orthophosphate <=> Nicotinate + 5-Phospho-alpha-D-ribose 1-diphosphate + ATP + H2O + H+ (R01724, EC 6.3.4.21). Catalysed by nicotinate phosphoribosyltransferase: RVR_3442.
* Cob(I)alamin => Cobamide coenzyme. ATP + Cob(I)alamin <=> Triphosphate + Cobamide coenzyme (R01492, EC 2.5.1.17). Catalysed by cob(I)alamin adenosyltransferase: RVR_7197; cob(I)alamin adenosyltransferase: RVR_1930.
* L-Cysteine => [Enzyme]-S-sulfanylcysteine. [Enzyme]-cysteine + L-Cysteine <=> [Enzyme]-S-sulfanylcysteine + L-Alanine (R07460, EC 2.8.1.7). Catalysed by cysteine desulfurase: RVR_2320.
* THF-polyglutamate <=> THF-polyglutamate. ATP + THF-polyglutamate(n) + L-Glutamate <=> ADP + Orthophosphate + THF-polyglutamate(n+1) (R04241, EC 6.3.2.17). Catalysed by dihydrofolate synthase / folylpolyglutamate synthase: RVR_3156.

Other genes on the map:
* RVR_4022: 2-amino-4-hydroxy-6-hydroxymethyldihydropteridine diphosphokinase [K00950; EC 2.7.6.3]

Modules complete in this genome:
* Riboflavin biosynthesis, plants and bacteria, GTP => riboflavin/FMN/FAD (M00125)
* Adenine ribonucleotide biosynthesis, IMP => ADP,ATP (M00049)
* Pyrimidine ribonucleotide biosynthesis, UMP => UDP/UTP,CDP/CTP (M00052)
* NAD biosynthesis, aspartate => quinolinate => NAD (M00115)
* Pantothenate biosynthesis, valine/L-aspartate => pantothenate (M00119)
* Coenzyme A biosynthesis, pantothenate => CoA (M00120)
* Heme biosynthesis, plants and bacteria, glutamate => heme (M00121)
* Cobalamin biosynthesis, cobyrinate a,c-diamide => cobalamin (M00122)
* Biotin biosynthesis, pimeloyl-ACP/CoA => biotin (M00123)
* Lipoic acid biosynthesis, plants and bacteria, octanoyl-ACP => dihydrolipoyl-E2/H (M00881)
* Pyridoxal phosphate biosynthesis, R5P + glyceraldehyde-3P + glutamine => pyridoxal-P (M00916)
* Menaquinone biosynthesis, futalosine pathway (M00930)
